One subsystem of Path2Models BMID000000141159, a genome-scale metabolic model of Bacteroides fragilis (strain YCH46): 24 reactions and 10 genes.
The model assigns no subsystems; reactions are grouped by the KEGG pathway of their KEGG reaction, so a group may be only a fragment of its pathway. Arrows are two-way because the pipeline did not curate directions.

reaction | equation | compartment | EC | gene rule | PMID
R03898 | H2O + citraconate(2-) <-> D-erythro-3-methylmalate(2-) | intracellular | 4.2.1.35 | BF3446 or BF3447 | -
(2R,3S)-3-methylmalate:NAD+ oxidoreductase | NADH(2-) + CO(2) + 2-oxobutanoate <-> D-erythro-3-methylmalate(2-) + NAD(+) | intracellular | 1.1.1.85, 1.1.1.n5 | BF3444 | -
3-Isopropylmalate:NAD+ oxidoreductase | H(+) + NADH(2-) + (2S)-2-isopropyl-3-oxosuccinate(2-) <-> NAD(+) + (2R,3S)-3-isopropylmalate(2-) | intracellular | 1.1.1.85 | BF3444 | -
3-Isopropylmalate hydro-lyase | (2R,3S)-3-isopropylmalate(2-) <-> 2-isopropylmaleate(2-) + H2O | intracellular | 4.2.1.33 | BF3446 or BF3447 | -
2-Isopropylmalate hydro-lyase | (2S)-2-isopropylmalate(2-) <-> 2-isopropylmaleate(2-) + H2O | intracellular | 4.2.1.33 | BF3446 or BF3447 | -
L-leucine:NAD+ oxidoreductase (deaminating) | H(+) + NADH(2-) + NH4(+) + 4-methyl-2-oxopentanoate <-> L-leucine zwitterion + H2O + NAD(+) | intracellular | 1.4.1.9 | BF3997 | -
L-Leucine:2-oxoglutarate aminotransferase | 4-methyl-2-oxopentanoate + L-glutamate <-> L-leucine zwitterion + 2-oxoglutarate | intracellular | 2.6.1.42, 2.6.1.6, 2.6.1.67 | BF3997 | -
L-Valine:2-oxoglutarate aminotransferase | 3-methyl-2-oxobutanoate + L-glutamate <-> L-valine zwitterion + 2-oxoglutarate | intracellular | 2.6.1.42, 2.6.1.6 | BF3997 | -
L-Isoleucine:2-oxoglutarate aminotransferase | 2-oxoglutarate + L-isoleucine zwitterion <-> (S)-3-methyl-2-oxovalerate + L-glutamate | intracellular | 2.6.1.42, 2.6.1.67 | BF3997 | -
(R)-2,3-Dihydroxy-3-methylpentanoate hydro-lyase | H2O + (S)-3-methyl-2-oxovalerate <-> (2R,3R)-2,3-dihydroxy-3-methylpentanoate | intracellular | 4.2.1.9 | BF3763 | -
(R)-2,3-Dihydroxy-3-methylpentanoate:NADP+ oxidoreductase (isomerizing) | H(+) + (R)-3-hydroxy-3-methyl-2-oxopentanoate + NADPH <-> (2R,3R)-2,3-dihydroxy-3-methylpentanoate + NADP(+) | intracellular | 1.1.1.86 | BF3758 | -
(R)-2,3-Dihydroxy-3-methylbutanoate:NADP+ oxidoreductase (isomerizing) | H(+) + 3-hydroxy-3-methyl-2-oxobutanoate + NADPH <-> NADP(+) + 2,3-dihydroxy-3-methylbutanoate | intracellular | 1.1.1.86 | BF3758 | -
2,3-Dihydroxy-3-methylbutanoate hydro-lyase | 2,3-dihydroxy-3-methylbutanoate <-> H2O + 3-methyl-2-oxobutanoate | intracellular | 4.2.1.9 | BF3763 | -
acetyl-CoA:3-methyl-2-oxobutanoate C-acetyltransferase (thioester-hydrolysing, carboxymethyl-forming) | H2O + acetyl-CoA(4-) + 3-methyl-2-oxobutanoate <-> H(+) + CoA + (2S)-2-isopropylmalate(2-) | intracellular | 2.3.3.13, 4.1.3.12 | BF3448 | -
L-Valine:pyruvate aminotransferase | 3-methyl-2-oxobutanoate + L-alanine zwitterion <-> L-valine zwitterion + pyruvate | intracellular | 2.6.1.66 | BF3997 | -
R07399 | H2O + acetyl-CoA(4-) + pyruvate <-> H(+) + CoA + D-citramalate(2-) | intracellular | 2.3.1.182 | BF3445 | -
(R)-2-Methylmalate hydro-lyase | H2O + citraconate(2-) <-> D-citramalate(2-) | intracellular | 4.2.1.35 | BF3446 or BF3447 | -
pyruvate:2-oxobutanoate acetaldehydetransferase (decarboxylating) | H(+) + 2-oxobutanoate + pyruvate <-> (S)-2-hydroxy-2-ethyl-3-oxobutanoate + CO(2) | intracellular | 2.2.1.6, 4.1.3.18 | BF3761 or BF3762 | -
(S)-2-Aceto-2-hydroxybutanoate:NADP+ oxidoreductase (isomerizing) | (S)-2-hydroxy-2-ethyl-3-oxobutanoate <-> (R)-3-hydroxy-3-methyl-2-oxopentanoate | intracellular | 1.1.1.86, 5.4.99.3 | BF3758 | -
pyruvate:pyruvate acetaldehydetransferase (decarboxylating) | H(+) + 2 pyruvate <-> CO(2) + 2-acetyllactate | intracellular | 2.2.1.6, 4.1.3.18 | BF3761 or BF3762 | -
2-Acetolactate methylmutase | 3-hydroxy-3-methyl-2-oxobutanoate <-> 2-acetyllactate | intracellular | 1.1.1.86, 5.4.99.3 | BF3758 | -
R01652 | H(+) + (2S)-2-isopropyl-3-oxosuccinate(2-) <-> CO(2) + 4-methyl-2-oxopentanoate | intracellular | 1.1.1.85 | BF3444 | -
L-Valine:NAD+ oxidoreductase(deaminating) | H(+) + NADH(2-) + NH4(+) + 3-methyl-2-oxobutanoate <-> L-valine zwitterion + H2O + NAD(+) | intracellular | 1.4.1.23, 1.4.1.9 | BF3997 | -
L-Isoleucine:NAD+ oxidoreductase(deaminating) | H2O + L-isoleucine zwitterion + NAD(+) <-> H(+) + NADH(2-) + NH4(+) + (S)-3-methyl-2-oxovalerate | intracellular | 1.4.1.9 | BF3997 | -

Subsystem: Valine, leucine and isoleucine biosynthesis